Biosynthesis of secondary metabolites - Bacillus megaterium WSH-002 (part 2 of 3)
KEGG pathway bmh01110
Organism: Bacillus megaterium WSH-002 (Prokaryotes > Bacteria > Bacilli > Priestia)
Genes are placed on KEGG's reference pathway by orthology. The organism may not use every step.

## Staphyloxanthin biosynthesis, bacteria, farnesyl-PP => staphyloxanthin (module M01038, partly present)
4. 4,4'-Diaponeurosporene => 4,4'-Diaponeurosporen-4-al. 4,4'-Diaponeurosporene + 2 Reduced acceptor + 2 Oxygen <=> 4,4'-Diaponeurosporen-4-al + 2 Acceptor + 3 H2O (R09727, EC 1.14.99.44). Catalysed by diapolycopene oxygenase: BMWSH_2233, crtI (BMWSH_3258).
5. 4,4'-Diaponeurosporen-4-al => 4,4'-Diaponeurosporenic acid. 4,4'-Diaponeurosporen-4-al + Reduced acceptor + Oxygen <=> 4,4'-Diaponeurosporenic acid + Acceptor + H2O (R09728, EC 1.2.99.-). Catalysed by diapolycopene oxygenase: BMWSH_2233, crtI.
6. 4,4'-Diaponeurosporenic acid <=> Glucosyl-4,4'-diaponeurosporenoate (R07655, EC 2.4.1.-). Catalysed by 4,4'-diaponeurosporenoate glycosyltransferase: BMWSH_3256.
7. Glucosyl-4,4'-diaponeurosporenoate <=> Staphyloxanthin (R07656, EC 2.3.1.-). Catalysed by glycosyl-4,4'-diaponeurosporenoate acyltransferase: BMWSH_3254.

## Phenylalanine biosynthesis, chorismate => phenylpyruvate => phenylalanine (module M00024, partly present)
1. Chorismate <=> Prephenate (R01715, EC 5.4.99.5). Catalysed by chorismate mutase: pheB (BMWSH_0595); 3-deoxy-7-phosphoheptulonate synthase / chorismate mutase: BMWSH_0428, aroF.
2. Prephenate <=> Phenylpyruvate. Prephenate <=> Phenylpyruvate + H2O + CO2 (R01373, EC 4.2.1.51). Catalysed by prephenate dehydratase: pheA (BMWSH_0596).
3. Phenylpyruvate <=> L-Phenylalanine. L-Phenylalanine + 2-Oxoglutarate <=> Phenylpyruvate + L-Glutamate (R00694, EC 2.6.1.1, 2.6.1.9). Catalysed by aspartate aminotransferase: aspB (BMWSH_3833); histidinol-phosphate aminotransferase: hisC.

## Further reactions
* Presqualene diphosphate <=> Squalene. Presqualene diphosphate + NADPH + H+ <=> Diphosphate + Squalene + NADP+ (R02872, EC 2.5.1.21). Catalysed by farnesyl-diphosphate farnesyltransferase: BMWSH_1351.
* 3-Oxo-OPC8-CoA <=> OPC6-CoA. OPC6-CoA + Acetyl-CoA <=> CoA + 3-Oxo-OPC8-CoA (R07891, EC 2.3.1.16). Catalysed by acetyl-CoA acyltransferase: acaB (BMWSH_0268).
* 3-Oxo-OPC6-CoA <=> OPC4-CoA. OPC4-CoA + Acetyl-CoA <=> CoA + 3-Oxo-OPC6-CoA (R07895, EC 2.3.1.16). Catalysed by acetyl-CoA acyltransferase: acaB.
* 3-Oxo-OPC4-CoA <=> (+)-7-Isojasmonic acid CoA. (+)-7-Isojasmonic acid CoA + Acetyl-CoA <=> CoA + 3-Oxo-OPC4-CoA (R07899, EC 2.3.1.16). Catalysed by acetyl-CoA acyltransferase: acaB.
* 15-cis-Phytoene <=> all-trans-Phytofluene. 15-cis-Phytoene + Acceptor <=> all-trans-Phytofluene + Reduced acceptor (R09692, EC 1.3.99.28, 1.3.99.29, 1.3.99.31). Catalysed by phytoene desaturase: crtN (BMWSH_4602).
* all-trans-Phytofluene <=> all-trans-zeta-Carotene. all-trans-Phytofluene + Acceptor <=> all-trans-zeta-Carotene + Reduced acceptor (R04787, EC 1.3.99.28, 1.3.99.29, 1.3.99.31). Catalysed by phytoene desaturase: crtN.
* all-trans-zeta-Carotene <=> all-trans-Neurosporene. all-trans-zeta-Carotene + Reduced acceptor + Oxygen <=> all-trans-Neurosporene + 2 H2O + Acceptor (R04798, EC 1.3.99.26, 1.3.99.28, 1.3.99.31). Catalysed by phytoene desaturase: crtN.
* all-trans-Neurosporene <=> Lycopene. all-trans-Neurosporene + Reduced acceptor + Oxygen <=> Lycopene + Acceptor + 2 H2O (R04800, EC 1.3.99.26, 1.3.99.31). Catalysed by phytoene desaturase: crtN.
* Acetyl-CoA <=> Acetoacetyl-CoA. 2 Acetyl-CoA <=> CoA + Acetoacetyl-CoA (R00238, EC 2.3.1.16, 2.3.1.9). Catalysed by acetyl-CoA C-acetyltransferase: mmgA (BMWSH_0096), BMWSH_0825, BMWSH_2711, paaJ (BMWSH_2863); acetyl-CoA acyltransferase: acaB.
* trans-Anhydromevalonate 5-phosphate <=> Isopentenyl phosphate. trans-Anhydromevalonate 5-phosphate <=> Isopentenyl phosphate + CO2 (R12895, EC 4.1.1.126). Catalysed by flavin prenyltransferase: yclB (BMWSH_2579).
* (5S,6S)-6-Amino-5-hydroxycyclohexa-1,3-diene-1-carboxylate <=> (1R,6S)-6-Amino-5-oxocyclohex-2-ene-1-carboxylate (R09707, EC 5.3.3.17). Catalysed by trans-2,3-dihydro-3-hydroxyanthranilate isomerase: BMWSH_1910.
* 2-Phosphoglycolate <=> Glycolate. 2-Phosphoglycolate + H2O <=> Glycolate + Orthophosphate (R01334, EC 3.1.3.18). Catalysed by phosphoglycolate phosphatase: BMWSH_3583.
* Glycolate + Oxygen <=> Glyoxylate + Hydrogen peroxide (R00475, EC 1.1.3.15). Catalysed by glycolate dehydrogenase FAD-linked subunit: BMWSH_2315, ysfC (BMWSH_2571); glycolate dehydrogenase FAD-binding subunit: BMWSH_2313; glycolate dehydrogenase iron-sulfur subunit: BMWSH_2314, glcF (BMWSH_2572).
* Hydrogen peroxide <=> Oxygen. 2 Hydrogen peroxide <=> Oxygen + 2 H2O (R00009, EC 1.11.1.6). Catalysed by catalase: katA (BMWSH_0039), katE (BMWSH_1286), katX (BMWSH_2169).
* Glyoxylate + L-Glutamate <=> 2-Oxoglutarate + Glycine. Glycine + 2-Oxoglutarate <=> Glyoxylate + L-Glutamate (R00372, EC 2.6.1.-). Catalysed by 2-aminoadipate transaminase: BMWSH_1854.
* Glycine <=> L-Serine. 5,10-Methylenetetrahydrofolate + Glycine + H2O <=> Tetrahydrofolate + L-Serine (R00945, EC 2.1.2.1). Catalysed by glycine hydroxymethyltransferase: glyA (BMWSH_0118).
* Hydroxypyruvate <=> D-Glycerate. D-Glycerate + NAD+ <=> Hydroxypyruvate + NADH + H+ (R01388, EC 1.1.1.26). Catalysed by glyoxylate reductase: BMWSH_0298, BMWSH_1658.
* Glycine <=> Ammonia. Glycine + Tetrahydrofolate + NAD+ <=> 5,10-Methylenetetrahydrofolate + Ammonia + CO2 + NADH + H+ (R01221, EC 1.4.1.27). Catalysed by dihydrolipoyl dehydrogenase: lpdV (BMWSH_0795), acoL (BMWSH_3375), pdhD (BMWSH_3881); glycine cleavage system T protein (aminomethyltransferase): gcvT (BMWSH_0752); glycine cleavage system H protein: gcvH (BMWSH_0271).
* 4-Hydroxy-3-polyprenylbenzoate <=> 2-Polyprenylphenol. 2-Polyprenylphenol + CO2 <=> 4-Hydroxy-3-polyprenylbenzoate (R04985, EC 4.1.1.98). Catalysed by flavin prenyltransferase: yclB.
* 2-Methoxy-6-all-trans-polyprenyl-1,4-benzoquinol <=> 5-Methoxy-2-methyl-3-(all-trans-polyprenyl)benzene-1,4-diol. S-Adenosyl-L-methionine + 2-Methoxy-6-all-trans-polyprenyl-1,4-benzoquinol <=> S-Adenosyl-L-homocysteine + 5-Methoxy-2-methyl-3-(all-trans-polyprenyl)benzene-1,4-diol (R09737, EC 2.1.1.201). Catalysed by demethylmenaquinone methyltransferase / 2-methoxy-6-polyprenyl-1,4-benzoquinol methylase: ubiE.
* D-Fructose 6-phosphate <=> D-Mannose 6-phosphate. D-Mannose 6-phosphate <=> D-Fructose 6-phosphate (R00772, EC 5.3.1.8). Catalysed by mannose-6-phosphate isomerase: manA (BMWSH_4110).
* D-Mannose 6-phosphate <=> D-Mannose 1-phosphate (R01818, EC 5.4.2.8). Catalysed by mannose-1-phosphate guanylyltransferase / phosphomannomutase: BMWSH_0727.
* D-Mannose 1-phosphate <=> GDP-mannose. GTP + D-Mannose 1-phosphate <=> Diphosphate + GDP-mannose (R00885, EC 2.7.7.13). Catalysed by mannose-1-phosphate guanylyltransferase: manC (BMWSH_4114); mannose-1-phosphate guanylyltransferase / phosphomannomutase: BMWSH_0727.
* L-Galactose <=> L-Galactono-1,4-lactone. L-Galactose + NAD+ <=> L-Galactono-1,4-lactone + NADH + H+ (R07675, EC 1.1.1.122). Catalysed by D-threo-aldose 1-dehydrogenase: fdh (BMWSH_1380).
* Uroporphyrinogen III <=> Precorrin 2. 2 S-Adenosyl-L-methionine + Uroporphyrinogen III <=> 2 S-Adenosyl-L-homocysteine + Precorrin 2 (R03194, EC 2.1.1.107). Catalysed by uroporphyrin-III C-methyltransferase: BMWSH_0345, BMWSH_2600, cysG (BMWSH_4087).
* Anthraniloyl-CoA <=> 2-Methylquinolin-4-ol. Anthraniloyl-CoA + 2 Malonyl-CoA <=> 2-Methylquinolin-4-ol + 3 CO2 + 3 CoA (R12049, EC 2.3.1.-). Catalysed by acyl carrier protein: acpP (BMWSH_1006).
* L-Methionine <=> S-Adenosyl-L-methionine. Orthophosphate + Diphosphate + S-Adenosyl-L-methionine <=> ATP + L-Methionine + H2O (R00177, EC 2.5.1.6). Catalysed by S-adenosylmethionine synthetase: metK (BMWSH_0385).
* Phosphoenolpyruvate <=> 3-Phosphonopyruvate (R00661, EC 5.4.2.9). Catalysed by phosphoenolpyruvate phosphomutase: BMWSH_4464.
* 3-Phosphonopyruvate <=> Phosphonoacetaldehyde. 3-Phosphonopyruvate <=> Phosphonoacetaldehyde + CO2 (R04053, EC 4.1.1.82). Catalysed by phosphonopyruvate decarboxylase: ppd (BMWSH_4463).
* ADP-glucose <=> Amylose. ADP-glucose + Amylose <=> ADP + Amylose (R02421, EC 2.4.1.21). Catalysed by starch synthase: glgA (BMWSH_0350).
* Amylose <=> Starch (R02110, EC 2.4.1.18). Catalysed by 1,4-alpha-glucan branching enzyme: glgB (BMWSH_0349).
* Chorismate <=> Anthranilate. Chorismate + Ammonia <=> Anthranilate + Pyruvate + H2O (R00985, EC 4.1.3.27). Catalysed by anthranilate synthase component I: trpE (BMWSH_0909).
* Chorismate <=> Anthranilate. Chorismate + L-Glutamine <=> Anthranilate + Pyruvate + L-Glutamate (R00986, EC 4.1.3.27). Catalysed by anthranilate synthase component I: trpE.
* Anthranilate <=> N-(5-Phospho-D-ribosyl)anthranilate. N-(5-Phospho-D-ribosyl)anthranilate + Diphosphate <=> Anthranilate + 5-Phospho-alpha-D-ribose 1-diphosphate (R01073, EC 2.4.2.18). Catalysed by anthranilate phosphoribosyltransferase: BMWSH_0910, trpD (BMWSH_2218).
* N-(5-Phospho-D-ribosyl)anthranilate <=> 1-(2-Carboxyphenylamino)-1-deoxy-D-ribulose 5-phosphate (R03509, EC 5.3.1.24). Catalysed by phosphoribosylanthranilate isomerase: trpF (BMWSH_0912).
* 1-(2-Carboxyphenylamino)-1-deoxy-D-ribulose 5-phosphate <=> Indoleglycerol phosphate. 1-(2-Carboxyphenylamino)-1-deoxy-D-ribulose 5-phosphate <=> Indoleglycerol phosphate + CO2 + H2O (R03508, EC 4.1.1.48). Catalysed by indole-3-glycerol phosphate synthase: trpC (BMWSH_0911).
* dTDP-4-dehydro-beta-L-rhamnose <=> dTDP-L-rhamnose. dTDP-L-rhamnose + NADP+ <=> dTDP-4-dehydro-beta-L-rhamnose + NADPH + H+ (R02777, EC 1.1.1.133). Catalysed by dTDP-4-dehydrorhamnose reductase: wcgU (BMWSH_p10057).
* Fe-coproporphyrin III <=> Heme. Fe-coproporphyrin III + 2 Hydrogen peroxide <=> Heme + 2 CO2 + 4 H2O (R11522, EC 1.3.98.5). Catalysed by hydrogen peroxide-dependent heme synthase: BMWSH_0076.
* L-Arogenate <=> L-Phenylalanine. L-Arogenate <=> L-Phenylalanine + H2O + CO2 (R00691, EC 4.2.1.51). Catalysed by prephenate dehydratase: pheA.
* Cadaverine => N-Hydroxycadaverine. Cadaverine + FADH2 + Oxygen <=> N-Hydroxycadaverine + FAD + H2O (R13598, EC 1.14.13.-). Catalysed by putrescine/cadaverine/1,3-diaminopropane N-hydroxylase: BMWSH_4864.
* trans,trans-Farnesyl diphosphate <=> di-trans,poly-cis-Undecaprenyl diphosphate. trans,trans-Farnesyl diphosphate + 8 Isopentenyl diphosphate <=> di-trans,poly-cis-Undecaprenyl diphosphate + 8 Diphosphate (R06447, EC 2.5.1.31). Catalysed by undecaprenyl diphosphate synthase: uppS (BMWSH_1066).
* trans,trans-Farnesyl diphosphate <=> all-trans-Heptaprenyl diphosphate. trans,trans-Farnesyl diphosphate + 4 Isopentenyl diphosphate <=> all-trans-Heptaprenyl diphosphate + 4 Diphosphate (R09247, EC 2.5.1.30). Catalysed by heptaprenyl diphosphate synthase component 1: hepS (BMWSH_0902), hepT (BMWSH_0904).
* Acetyl-CoA <=> Malonyl-CoA. ATP + Acetyl-CoA + HCO3- <=> ADP + Orthophosphate + Malonyl-CoA (R00742, EC 6.4.1.2). Catalysed by acetyl-CoA carboxylase, biotin carboxylase subunit: BMWSH_0774, yngH (BMWSH_0939), accC (BMWSH_2726); acetyl-CoA carboxylase carboxyl transferase subunit alpha: accA (BMWSH_0475); acetyl-CoA carboxylase carboxyl transferase subunit beta: accD (BMWSH_0474); acetyl-CoA carboxylase biotin carboxyl carrier protein: accB (BMWSH_0773), oadA (BMWSH_2725).
* Acetaldehyde <=> Acetate. Acetaldehyde + NAD+ + H2O <=> Acetate + NADH + H+ (R00710, EC 1.2.1.3). Catalysed by aldehyde dehydrogenase (NAD+): BMWSH_1811, ywdH (BMWSH_3108), dhaS (BMWSH_3238), BMWSH_3664.
* Acetate <=> Acetyl-CoA. ATP + Acetate + CoA <=> AMP + Diphosphate + Acetyl-CoA (R00235, EC 6.2.1.1). Catalysed by acetyl-CoA synthetase: acsA (BMWSH_0436), ytcI (BMWSH_2756).
* Propanoyl-CoA + Acetyl-CoA <=> 2-Methylacetoacetyl-CoA. Propanoyl-CoA + Acetyl-CoA <=> CoA + 2-Methylacetoacetyl-CoA (R00927, EC 2.3.1.16). Catalysed by acetyl-CoA acyltransferase: acaB.
* Malonyl-CoA <=> Dodecanoyl-[acyl-carrier protein]. Malonyl-CoA + Acetyl-CoA <=> Dodecanoyl-[acyl-carrier protein] (R11671). Catalysed by 3-oxoacyl-[acyl-carrier protein] reductase: BMWSH_1005, BMWSH_1100, yusR (BMWSH_1717), BMWSH_2494, BMWSH_3059, BMWSH_3259, BMWSH_3555, BMWSH_3921, fabG (BMWSH_4619); enoyl-[acyl-carrier protein] reductase I: fabI (BMWSH_1841).
* L-Aspartate <=> Oxaloacetate. L-Aspartate + 2-Oxoglutarate <=> Oxaloacetate + L-Glutamate (R00355, EC 2.6.1.1). Catalysed by aspartate aminotransferase: aspB.
* Oxaloacetate <=> Phosphoenolpyruvate. ATP + Oxaloacetate <=> ADP + Phosphoenolpyruvate + CO2 (R00341, EC 4.1.1.49). Catalysed by phosphoenolpyruvate carboxykinase (ATP): pckA (BMWSH_0384).
* sn-Glycerol 1-phosphate <=> Heptaprenylglyceryl phosphate. sn-Glycerol 1-phosphate + all-trans-Heptaprenyl diphosphate <=> Heptaprenylglyceryl phosphate + Diphosphate (R12699, EC 2.5.1.-). Catalysed by heptaprenylglyceryl phosphate synthase: BMWSH_4945.
* Pyruvate <=> Phosphoenolpyruvate. ATP + Pyruvate <=> ADP + Phosphoenolpyruvate (R00200, EC 2.7.1.40). Catalysed by pyruvate kinase: pyk (BMWSH_0476), pykA1 (BMWSH_3684).
* Pyruvate <=> Acetyl-CoA. Pyruvate + CoA + NAD+ <=> Acetyl-CoA + CO2 + NADH + H+ (R00209, EC 1.2.1.104). Catalysed by pyruvate dehydrogenase E1 component subunit alpha: pdhA (BMWSH_3884); pyruvate dehydrogenase E1 component subunit beta: pdhB (BMWSH_3883); dihydrolipoyl dehydrogenase: lpdV, acoL, pdhD; pyruvate dehydrogenase E2 component (dihydrolipoyllysine-residue acetyltransferase): acoC (BMWSH_3376), pdhC (BMWSH_3882).
* Pyruvate <=> Acetyl-CoA. 2 Reduced ferredoxin + Acetyl-CoA + CO2 + 2 H+ <=> 2 Oxidized ferredoxin + Pyruvate + CoA (R01196, EC 1.2.7.11). Catalysed by 2-oxoglutarate/2-oxoacid ferredoxin oxidoreductase subunit alpha: BMWSH_1114; 2-oxoglutarate/2-oxoacid ferredoxin oxidoreductase subunit beta: BMWSH_1115.
* 4-Coumarate <=> 4-Hydroxystyrene. 4-Coumarate <=> 4-Hydroxystyrene + CO2 (R02952, EC 4.1.1.102). Catalysed by flavin prenyltransferase: yclB.
* L-Tyrosine <=> 3,4-Dihydroxy-L-phenylalanine. L-Tyrosine + Oxygen <=> 3,4-Dihydroxy-L-phenylalanine + H2O (R00731, EC 1.14.18.1). Catalysed by tyrosinase: melC1 (BMWSH_1797).
* L-Tyrosine <=> 3-(4-Hydroxyphenyl)pyruvate. L-Tyrosine + 2-Oxoglutarate <=> 3-(4-Hydroxyphenyl)pyruvate + L-Glutamate (R00734, EC 2.6.1.1, 2.6.1.9). Catalysed by aspartate aminotransferase: aspB; histidinol-phosphate aminotransferase: hisC.
* Tyramine <=> Dopamine. Tyramine + Oxygen + NADH + H+ <=> Dopamine + NAD+ + H2O (R02383, EC 1.14.18.1). Catalysed by tyrosinase: melC1.
* Dimethylallyl diphosphate <=> tRNA containing 6-isopentenyladenosine. Dimethylallyl diphosphate + tRNA adenine <=> Diphosphate + tRNA containing 6-isopentenyladenosine (R01122, EC 2.5.1.75). Catalysed by tRNA dimethylallyltransferase: miaA (BMWSH_1122).
* Dimethylallyl diphosphate <=> 1-Hydroxy-2-methyl-2-butenyl 4-diphosphate. Dimethylallyl diphosphate + 2 Oxidized ferredoxin + H2O <=> 1-Hydroxy-2-methyl-2-butenyl 4-diphosphate + 2 Reduced ferredoxin + 2 H+ (R08210, EC 1.17.7.4). Catalysed by 4-hydroxy-3-methylbut-2-en-1-yl diphosphate reductase: ispH.
* Menaquinone <=> Menaquinol. Menaquinone + H+ + NADH <=> Menaquinol + NAD+ (R02964, EC 1.6.5.2). Catalysed by NAD(P)H dehydrogenase (quinone): yhcB (BMWSH_4325).
* Phylloquinol <=> Phylloquinone. Phylloquinone + NADH + H+ <=> Phylloquinol + NAD+ (R03816, EC 1.6.5.2). Catalysed by NAD(P)H dehydrogenase (quinone): yhcB.
* (S)-2-Acetolactate <=> (R)-Acetoin. (S)-2-Acetolactate <=> (R)-Acetoin + CO2 (R02948, EC 4.1.1.5). Catalysed by acetolactate decarboxylase: alsD (BMWSH_4460).
* Diacetyl <=> (S)-Acetoin. Diacetyl + NADH + H+ <=> (S)-Acetoin + NAD+ (R09078, EC 1.1.1.304). Catalysed by meso-butanediol dehydrogenase / (S,S)-butanediol dehydrogenase / diacetyl reductase: yxbG (BMWSH_0253), BMWSH_2871.
* L-Valine <=> 3-Methyl-2-oxobutanoic acid. L-Valine + Pyruvate <=> 3-Methyl-2-oxobutanoic acid + L-Alanine (R01215, EC 2.6.1.66). Catalysed by valine--pyruvate aminotransferase: avtA (BMWSH_2843).
* L-Valine <=> 3-Methyl-2-oxobutanoic acid. L-Valine + H2O + NAD+ <=> 3-Methyl-2-oxobutanoic acid + Ammonia + NADH + H+ (R01434, EC 1.4.1.9). Catalysed by leucine dehydrogenase: bcd (BMWSH_0793).
* L-Isoleucine <=> (S)-3-Methyl-2-oxopentanoic acid. L-Isoleucine + NAD+ + H2O <=> (S)-3-Methyl-2-oxopentanoic acid + Ammonia + NADH + H+ (R02196, EC 1.4.1.9). Catalysed by leucine dehydrogenase: bcd.
* 2-Oxoglutarate <=> Succinyl-CoA. 2 Reduced ferredoxin + Succinyl-CoA + CO2 + 2 H+ <=> 2 Oxidized ferredoxin + 2-Oxoglutarate + CoA (R01197, EC 1.2.7.11, 1.2.7.3). Catalysed by 2-oxoglutarate/2-oxoacid ferredoxin oxidoreductase subunit alpha: BMWSH_1114; 2-oxoglutarate/2-oxoacid ferredoxin oxidoreductase subunit beta: BMWSH_1115.
* 2-Oxoglutarate <=> Succinyl-CoA. 2-Oxoglutarate + CoA + NAD+ <=> Succinyl-CoA + CO2 + NADH + H+ (R08549, EC 1.2.1.105). Catalysed by 2-oxoglutarate dehydrogenase E1 component: sucA (BMWSH_2278); dihydrolipoyl dehydrogenase: lpdV, acoL, pdhD; 2-oxoglutarate dehydrogenase E2 component (dihydrolipoamide succinyltransferase): odhB (BMWSH_2279).
* L-Glutamate <=> 2-Oxoglutarate. 2 L-Glutamate + NADP+ <=> L-Glutamine + 2-Oxoglutarate + NADPH + H+ (R00114, EC 1.4.1.13). Catalysed by glutamate synthase (NADPH) large chain: gltA (BMWSH_3162); glutamate synthase (NADPH) small chain: gltD (BMWSH_3161).
* L-Glutamate <=> L-Glutamyl 5-phosphate. ATP + L-Glutamate <=> ADP + L-Glutamyl 5-phosphate (R00239, EC 2.7.2.11). Catalysed by glutamate 5-kinase: proB (BMWSH_0041), proJ (BMWSH_2951).
* L-Glutamate <=> N-Acetyl-L-glutamate. Acetyl-CoA + L-Glutamate <=> CoA + N-Acetyl-L-glutamate (R00259, EC 2.3.1.1). Catalysed by glutamate N-acetyltransferase / amino-acid N-acetyltransferase: argJ (BMWSH_4578).
* N-Acetyl-L-glutamate <=> N-Acetyl-L-glutamate 5-phosphate. ATP + N-Acetyl-L-glutamate <=> ADP + N-Acetyl-L-glutamate 5-phosphate (R02649, EC 2.7.2.8). Catalysed by acetylglutamate kinase: argB (BMWSH_4577).
* L-Glutamate + L-Aspartate 4-semialdehyde <=> 2-Oxoglutarate + L-2,4-Diaminobutanoate (R06977, EC 2.6.1.76). Catalysed by diaminobutyrate-2-oxoglutarate transaminase: BMWSH_1164.
* Uroporphyrinogen I <=> Coproporphyrinogen I. Uroporphyrinogen I <=> Coproporphyrinogen I + 4 CO2 (R04972, EC 4.1.1.37). Catalysed by uroporphyrinogen decarboxylase: hemE.
* Coproporphyrinogen III <=> Coproporphyrin III. Coproporphyrinogen III + 3 Oxygen <=> Coproporphyrin III + 3 Hydrogen peroxide (R04178, EC 1.3.3.15). Catalysed by protoporphyrinogen/coproporphyrinogen III oxidase: hemY2, hemY.
* Heme <=> Heme O. Heme + H2O + trans,trans-Farnesyl diphosphate <=> Heme O + Diphosphate (R07411, EC 2.5.1.141). Catalysed by heme o synthase: ctaB (BMWSH_3175), BMWSH_3859.
* Heme O <=> Heme A. Heme O + H2O + 2 Acceptor <=> Heme A + 2 Reduced acceptor (R07412, EC 1.17.99.9). Catalysed by heme a synthase: BMWSH_3383, ctaA (BMWSH_3860).
* 3-Phospho-D-glycerate <=> 3-Phospho-D-glyceroyl phosphate. ATP + 3-Phospho-D-glycerate <=> ADP + 3-Phospho-D-glyceroyl phosphate (R01512, EC 2.7.2.3). Catalysed by phosphoglycerate kinase: pgk (BMWSH_0225).
* 3-Phospho-D-glycerate <=> 3-Phosphonooxypyruvate. 3-Phospho-D-glycerate + NAD+ <=> 3-Phosphonooxypyruvate + NADH + H+ (R01513, EC 1.1.1.95). Catalysed by D-3-phosphoglycerate dehydrogenase / 2-oxoglutarate reductase: serA (BMWSH_0866), BMWSH_2815.
* L-Serine <=> Pyruvate. L-Serine <=> Pyruvate + Ammonia (R00220, EC 4.3.1.17, 4.3.1.19). Catalysed by L-serine dehydratase: sdaAB (BMWSH_1001), sdaAA (BMWSH_1002); threonine dehydratase: ilvA (BMWSH_1168).
* L-Serine <=> O-Phospho-L-serine. O-Phospho-L-serine + H2O <=> L-Serine + Orthophosphate (R00582, EC 3.1.3.3). Catalysed by phosphoserine phosphatase: ysaA (BMWSH_2680).
* O-Phospho-L-serine <=> 3-Phosphonooxypyruvate. O-Phospho-L-serine + 2-Oxoglutarate <=> 3-Phosphonooxypyruvate + L-Glutamate (R04173, EC 2.6.1.52). Catalysed by phosphoserine aminotransferase: serC (BMWSH_4651).
* L-Cystathionine <=> L-Homocysteine. L-Cystathionine + H2O <=> L-Homocysteine + Ammonia + Pyruvate (R01286, EC 4.4.1.13). Catalysed by cysteine-S-conjugate beta-lyase: metC (BMWSH_3813); cysteine-S-conjugate beta-lyase: patB (BMWSH_0325).
* L-Homocysteine <=> L-Methionine. 5-Methyltetrahydrofolate + L-Homocysteine <=> Tetrahydrofolate + L-Methionine (R00946, EC 2.1.1.13). Catalysed by 5-methyltetrahydrofolate--homocysteine methyltransferase: metH (BMWSH_3940); methionine synthase / methylenetetrahydrofolate reductase (NADH): yitJ (BMWSH_3939).
* 2-(2'-Methylthio)ethylmalic acid <=> 3-(2'-Methylthio)ethylmalic acid (R08620, EC 4.2.1.170). Catalysed by 3-isopropylmalate/(R)-2-methylmalate dehydratase large subunit: leuC.
* 2-Oxo-5-methylthiopentanoic acid <=> Homomethionine. 2-Oxo-5-methylthiopentanoic acid + L-Amino acid <=> Homomethionine + 2-Oxo acid (R08622, EC 2.6.1.-). Catalysed by branched-chain amino acid aminotransferase: ywaA.
* L-Homocysteine <=> L-Methionine. 5-Methyltetrahydropteroyltri-L-glutamate + L-Homocysteine <=> Tetrahydropteroyltri-L-glutamate + L-Methionine (R04405, EC 2.1.1.14). Catalysed by 5-methyltetrahydropteroyltriglutamate--homocysteine methyltransferase: metE (BMWSH_1644).
* L-Homocysteine <=> L-Methionine. S-Methyl-L-methionine + L-Homocysteine <=> 2 L-Methionine (R11063, EC 2.1.1.10). Catalysed by homocysteine S-methyltransferase: mmuM (BMWSH_4395).
* D-Glycerate <=> 2-Phospho-D-glycerate. D-Glycerate + ATP <=> 2-Phospho-D-glycerate + ADP (R08572, EC 2.7.1.165). Catalysed by glycerate 2-kinase: yxaA (BMWSH_2433).
* 2-Phospho-D-glycerate <=> Phosphoenolpyruvate. 2-Phospho-D-glycerate <=> Phosphoenolpyruvate + H2O (R00658, EC 4.2.1.11). Catalysed by enolase 1/2/3: eno (BMWSH_0228).
* 2-Phospho-D-glycerate <=> 3-Phospho-D-glycerate (R01518, EC 5.4.2.11, 5.4.2.12). Catalysed by 2,3-bisphosphoglycerate-dependent phosphoglycerate mutase: gpmA (BMWSH_1407), gpm (BMWSH_4679); 2,3-bisphosphoglycerate-independent phosphoglycerate mutase: pgm (BMWSH_0227).
* Ammonia <=> L-Glutamine. L-Glutamine + H2O <=> L-Glutamate + Ammonia (R00256, EC 3.5.1.2, 6.3.5.5). Catalysed by glutaminase: ybgJ (BMWSH_4445); carbamoyl-phosphate synthase large subunit: BMWSH_0976, carB; carbamoyl-phosphate synthase small subunit: pyrAA, carA; phosphoribosylformylglycinamidine synthase subunit PurQ / glutaminase: purQ (BMWSH_4953).
* L-Proline <=> (S)-1-Pyrroline-5-carboxylate. L-Proline + NAD+ <=> (S)-1-Pyrroline-5-carboxylate + NADH + H+ (R01248, EC 1.5.1.2). Catalysed by pyrroline-5-carboxylate reductase: proC3 (BMWSH_0818), proH (BMWSH_2952), proC (BMWSH_3268).
* L-Proline <=> (S)-1-Pyrroline-5-carboxylate. L-Proline + NADP+ <=> (S)-1-Pyrroline-5-carboxylate + NADPH + H+ (R01251, EC 1.5.1.2). Catalysed by pyrroline-5-carboxylate reductase: proC3, proH, proC.
* L-Proline <=> (S)-1-Pyrroline-5-carboxylate. L-Proline + Quinone <=> (S)-1-Pyrroline-5-carboxylate + Hydroquinone (R01253, EC 1.5.5.2). Catalysed by proline dehydrogenase: BMWSH_0194, putA (BMWSH_0265), yusM (BMWSH_1400).
* ATP + Glycerol <=> ADP + sn-Glycerol 3-phosphate (R00847, EC 2.7.1.30). Catalysed by glycerol kinase: glpK (BMWSH_4700).
* Links Glycerol and Glycerone. Glycerol + NAD+ <=> Glycerone + NADH + H+ (R01034, EC 1.1.1.6). Catalysed by glycerol dehydrogenase: gldA (BMWSH_3464).
* ATP + Glycerone <=> ADP + Glycerone phosphate (R01011, EC 2.7.1.29). Catalysed by triose/dihydroxyacetone kinase / FAD-AMP lyase (cyclizing): BMWSH_3463.
* Links D-Glyceraldehyde and D-Glycerate. D-Glyceraldehyde + NAD+ + H2O <=> D-Glycerate + NADH + H+ (R01752, EC 1.2.1.3). Catalysed by aldehyde dehydrogenase (NAD+): BMWSH_1811, ywdH, dhaS, BMWSH_3664.
* Links Triacylglycerol and 1,2-Diacyl-sn-glycerol. Triacylglycerol + H2O <=> 1,2-Diacyl-sn-glycerol + Fatty acid (R02250, EC 3.1.1.3). Catalysed by triacylglycerol lipase: BMWSH_4897.
* CDP-diacylglycerol <=> Phosphatidylserine. CDP-diacylglycerol + L-Serine <=> CMP + Phosphatidylserine (R01800, EC 2.7.8.8). Catalysed by CDP-diacylglycerol---serine O-phosphatidyltransferase: pssA (BMWSH_0654), pssA2 (BMWSH_2627).
* Phosphatidylserine <=> Phosphatidylethanolamine. Phosphatidylserine <=> Phosphatidylethanolamine + CO2 (R02055, EC 4.1.1.65). Catalysed by phosphatidylserine decarboxylase: psd (BMWSH_0655).
* Phosphatidate <=> CDP-diacylglycerol. CTP + Phosphatidate <=> Diphosphate + CDP-diacylglycerol (R01799, EC 2.7.7.41). Catalysed by phosphatidate cytidylyltransferase: cdsA (BMWSH_1067).
* Phosphatidate <=> 1-Acyl-sn-glycerol 3-phosphate. Phosphatidate + CoA <=> 1-Acyl-sn-glycerol 3-phosphate + Acyl-CoA (R02241, EC 2.3.1.51). Catalysed by 1-acyl-sn-glycerol-3-phosphate acyltransferase: BMWSH_0887, BMWSH_2690.
* 1,2-Diacyl-sn-glycerol <=> Phosphatidate. ATP + 1,2-Diacyl-sn-glycerol <=> ADP + Phosphatidate (R02240, EC 2.7.1.107). Catalysed by diacylglycerol kinase (ATP): yerQ (BMWSH_4936).
* Phosphatidylethanolamine <=> Phosphatidyl-N-methylethanolamine. S-Adenosyl-L-methionine + Phosphatidylethanolamine <=> S-Adenosyl-L-homocysteine + Phosphatidyl-N-methylethanolamine (R02056, EC 2.1.1.17). Catalysed by phosphatidylethanolamine/phosphatidyl-N-methylethanolamine N-methyltransferase: BMWSH_2036.
* Phosphatidyl-N-methylethanolamine <=> Phosphatidyl-N-dimethylethanolamine. S-Adenosyl-L-methionine + Phosphatidyl-N-methylethanolamine <=> S-Adenosyl-L-homocysteine + Phosphatidyl-N-dimethylethanolamine (R03424, EC 2.1.1.71). Catalysed by phosphatidylethanolamine/phosphatidyl-N-methylethanolamine N-methyltransferase: BMWSH_2036.
* Phosphatidyl-N-dimethylethanolamine <=> Phosphatidylcholine. S-Adenosyl-L-methionine + Phosphatidyl-N-dimethylethanolamine <=> S-Adenosyl-L-homocysteine + Phosphatidylcholine (R01320, EC 2.1.1.71). Catalysed by phosphatidylethanolamine/phosphatidyl-N-methylethanolamine N-methyltransferase: BMWSH_2036.
* ADP <=> ATP. ATP + NDP <=> ADP + Nucleoside triphosphate (R00331, EC 2.7.4.6). Catalysed by nucleoside-diphosphate kinase: ndk (BMWSH_0905).
